One subsystem of EMBL GEMs Wolbachia endosymbiont of Drosophila melanogaster wMel, a genome-scale metabolic model of Wolbachia endosymbiont of Drosophila melanogaster wMel: 6 reactions and 2 genes.
The model file names no subsystems; reactions are grouped by the subsystem or pathway that their identifiers have in BiGG, VMH, KEGG or MetaCyc, so a group may be only a fragment of its pathway.

1. Formate-tetrahydrofolate ligase, EC 6.3.4.3
   ATP + Formate + 5,6,7,8-Tetrahydrofolate -> 10-Formyltetrahydrofolate + ADP + Phosphate  (cytosol)
   Genes: folD [WP_010082295_1]

2. Methenyltetrahydrofolate cyclohydrolase, EC 3.5.4.9
   H2O + 5,10-Methenyltetrahydrofolate <-> 10-Formyltetrahydrofolate + H+  (cytosol)
   Genes: folD [WP_010082295_1]

3. Glycine Cleavage System, EC 2.1.2.10
   Glycine + NAD+ + 5,6,7,8-Tetrahydrofolate -> CO2 + 5,10-Methylenetetrahydrofolate + NADH + Ammonium  (cytosol)

4. Methylenetetrahydrofolate dehydrogenase (NADP), EC 1.5.1.5
   5,10-Methylenetetrahydrofolate + NADP+ <-> 5,10-Methenyltetrahydrofolate + NADPH  (cytosol)
   Genes: folD [WP_010082295_1]

5. Dihydrofolate reductase
   7,8-Dihydrofolate + NADP+ <-> NADPH + Folate  (cytosol)
   Genes: QL052_RS04355 [WP_010962904_1]

6. Folate reductase, EC 1.5.1.3
   NADPH + Folate -> 7,8-Dihydrofolate + NADP+  (cytosol)
   Genes: QL052_RS04355 [WP_010962904_1]

Subsystem: Folate Metabolism